Path2Models BMID000000140871: Pyruvate metabolism
Organism: Archaeoglobus fulgidus (strain ATCC 49558 / VC-16 / DSM 4304 / JCM 9628 / NBRC 100126)
33 reactions and 72 genes.
The model assigns no subsystems; reactions are grouped by the KEGG pathway of their KEGG reaction, so a group may be only a fragment of its pathway. Arrows are two-way because the pipeline did not curate directions.

reaction | equation | compartment | EC | gene rule | PMID
MNXR341_i: Acetyl-CoA:acetyl-CoA C-acetyltransferase | CoA + acetoacetyl-CoA(4-) ⇌ 2 acetyl-CoA(4-) | intracellular | 2.3.1.16, 2.3.1.9 | AF_RS00080 [AF0018] or AF_RS00655 [AF0133] or AF_RS01430 [AF0283] or AF_RS02225 [AF0438] or AF_RS04900 [AF0968] or AF_RS05210 [AF1028] or AF_RS12185 [AF2416] | -
MNXR56605_i: pyruvate:ferredoxin 2-oxidoreductase (CoA-acetylating) | H(+) + CO(2) + reduced ferredoxin + acetyl-CoA(4-) ⇌ CoA + oxidized ferredoxin + pyruvate | intracellular | 1.2.7.-, 1.2.7.1 | AF_RS08545 [AF1699] or AF_RS08550 [AF1700] or AF_RS08555 [AF1701] or AF_RS08560 [AF1702] or AF_RS10325 [AF2052] or AF_RS10330 [AF2053] or AF_RS10335 [AF2054] or AF_RS10340 [AF2055] or AF_RS07310 [AF1449] or AF_RS11175 [AF2220] or MetaCyc_GJBC_1734_MONOMER or MetaCyc_GJBC_1735_MONOMER or MetaCyc_GJBC_1736_MONOMER or MetaCyc_GJBC_1733_MONOMER | -
MNXR4112_i: Pyruvate:carbon-dioxide ligase (ADP-forming) | pyruvate + ATP + bicarbonate ⇌ H(+) + oxaloacetate + ADP + phosphate | intracellular | 6.4.1.1 | AF_RS01095 [AF0220] or AF_RS06325 [AF1252m] or AF_RS10480 [AF2084] or AF_RS10485 [AF2085] or MetaCyc_GJBC_224_MONOMER | -
MNXR3464_i: (S)-malate:NAD+ oxidoreductase | H(+) + NADH(2-) + oxaloacetate ⇌ NAD(+) + (S)-malate | intracellular | 1.1.1.299, 1.1.1.37, 1.1.1.38 | mdh [AF0855] or MetaCyc_GJBC_1762_MONOMER | -
MNXR2338_i: (S)-malate hydro-lyase (fumarate-forming) | H2O + fumarate(2-) ⇌ (S)-malate | intracellular | 4.2.1.2 | AF_RS05550 [AF1098] or AF_RS05555 [AF1099] or MetaCyc_GJBC_1120_MONOMER or MetaCyc_GJBC_1121_MONOMER | -
MNXR3470_i: (S)-malate:NAD+ oxidoreductase (decarboxylating) | NAD(+) + (S)-malate ⇌ NADH(2-) + CO(2) + pyruvate | intracellular | 1.1.1.38, 1.1.1.39, 1.1.1.40, 4.1.1.3 | AF_RS08690 [AF1727] or MetaCyc_GJBC_1762_MONOMER | -
MNXR4381_i: phosphate:oxaloacetate carboxy-lyase (adding phosphate;phosphoenolpyruvate-forming) | H(+) + oxaloacetate + phosphate ⇌ CO(2) + H2O + phosphoenolpyruvate | intracellular | 4.1.1.31 | ppcA [AF1486] | -
MNXR3932_i: oxaloacetate carboxy-lyase (pyruvate-forming) | H(+) + oxaloacetate ⇌ CO(2) + pyruvate | intracellular | 1.1.1.38, 1.1.1.40, 4.1.1.-, 4.1.1.3 | AF_RS10480 [AF2084] or AF_RS10485 [AF2085] or AF_RS01095 [AF0220] or AF_RS06325 [AF1252m] or MetaCyc_GJBC_1277_MONOMER | -
MNXR59103_i: pyruvate:thiamin diphosphate acetaldehydetransferase (decarboxylating) | H(+) + H(+) + pyruvate + Thiamine diphosphate ⇌ CO(2) + 2-Hydroxyethyl-ThPP | intracellular | 1.2.4.1, 2.2.1.6, 4.1.1.1 | ilvN [AF1719] or AF_RS08655 [AF1720] or AF_RS08950 [AF1780] or AF_RS10135 [AF2015] or AF_RS10570 [AF2100] or AF_RS11175 [AF2220] or AF_RS08545 [AF1699] or AF_RS08550 [AF1700] or AF_RS08555 [AF1701] or AF_RS08560 [AF1702] or AF_RS10325 [AF2052] or AF_RS10330 [AF2053] or AF_RS10335 [AF2054] or AF_RS10340 [AF2055] | -
MNXR59470_i: R03270 | H(+) + [Dihydrolipoyllysine-residue acetyltransferase] S-acetyldihydrolipoyllysine + Thiamine diphosphate ⇌ 2-Hydroxyethyl-ThPP + Enzyme N6-(lipoyl)lysine | intracellular | 1.2.4.1 | AF_RS11175 [AF2220] or AF_RS08545 [AF1699] or AF_RS08550 [AF1700] or AF_RS08555 [AF1701] or AF_RS08560 [AF1702] or AF_RS10325 [AF2052] or AF_RS10330 [AF2053] or AF_RS10335 [AF2054] or AF_RS10340 [AF2055] | -
MNXR60456_i: enzyme N6-(dihydrolipoyl)lysine:NAD+ oxidoreductase | H(+) + NADH(2-) + Enzyme N6-(lipoyl)lysine ⇌ dihydrolipoylprotein + NAD(+) | intracellular | 1.8.1.4 | AF_RS11175 [AF2220] or AF_RS02385 [AF0468] or AF_RS02390 [AF0469] or AF_RS02395 [AF0470] or AF_RS02400 [AF0471] or AF_RS03795 [AF0749] or AF_RS03800 [AF0750] or AF_RS08545 [AF1699] or AF_RS08550 [AF1700] or AF_RS08555 [AF1701] or AF_RS08560 [AF1702] or AF_RS10325 [AF2052] or AF_RS10330 [AF2053] or AF_RS10335 [AF2054] or AF_RS10340 [AF2055] | -
MNXR15075_i: acetyl-CoA:enzyme N6-(dihydrolipoyl)lysine S-acetyltransferase | dihydrolipoylprotein + acetyl-CoA(4-) ⇌ CoA + [Dihydrolipoyllysine-residue acetyltransferase] S-acetyldihydrolipoyllysine | intracellular | 2.3.1.12 | AF_RS11175 [AF2220] or AF_RS08545 [AF1699] or AF_RS08550 [AF1700] or AF_RS08555 [AF1701] or AF_RS08560 [AF1702] or AF_RS10325 [AF2052] or AF_RS10330 [AF2053] or AF_RS10335 [AF2054] or AF_RS10340 [AF2055] | -
MNXR3204_i: (S)-lactaldehyde:NAD+ oxidoreductase | H2O + (S)-lactaldehyde + NAD(+) ⇌ 2 H(+) + NADH(2-) + (S)-lactate | intracellular | 1.2.1.-, 1.2.1.21, 1.2.1.22 | - | -
MNXR3215_i: (S)-Lactate:NAD+ oxidoreductase | H(+) + NADH(2-) + pyruvate ⇌ (S)-lactate + NAD(+) | intracellular | 1.1.1.27 | MetaCyc_GJBC_825_MONOMER | -
MNXR3212_i: (R)-Lactate:NAD+ oxidoreductase | H(+) + NADH(2-) + pyruvate ⇌ (R)-lactate + NAD(+) | intracellular | 1.1.1.28 | MetaCyc_GJBC_404_MONOMER | -
MNXR4383_i: ATP:oxaloacetate carboxy-lyase (transphosphorylating;phosphoenolpyruvate-forming) | CO(2) + ADP + phosphoenolpyruvate ⇌ ATP + oxaloacetate | intracellular | 4.1.1.49 | ppcA [AF1486] or MetaCyc_GJBC_1519_MONOMER | -
MNXR55831_i: GTP:oxaloacetate carboxy-lyase (adding GTP;phosphoenolpyruvate-forming) | H(+) + oxaloacetate + GTP ⇌ CO(2) + GDP(2-) + phosphoenolpyruvate | intracellular | 4.1.1.32 | ppcA [AF1486] or MetaCyc_GJBC_1519_MONOMER | -
MNXR57656_i: ITP:oxaloacetate carboxy-lyase (adding ITP; phosphoenolpyruvate-forming) | H(+) + CO(2) + phosphoenolpyruvate + IDP ⇌ ITP(3-) + oxaloacetate | intracellular | 4.1.1.32, 4.1.1.49 | ppcA [AF1486] | -
MNXR3468_i: (S)-malate:NADP+ oxidoreductase | H(+) + oxaloacetate + NADPH ⇌ NADP(+) + (S)-malate | intracellular | 1.1.1.299, 1.1.1.82 | mdh [AF0855] | -
MNXR3471_i: (S)-Malate:NADP+ oxidoreductase(oxaloacetate-decarboxylating) | CO(2) + pyruvate + NADPH ⇌ NADP(+) + (S)-malate | intracellular | 1.1.1.38, 1.1.1.39, 1.1.1.40, 4.1.1.3 | MetaCyc_GJBC_1762_MONOMER | -
MNXR6073_i: diphosphate:oxaloacetate carboxy-lyase (transphosphorylating;phosphoenolpyruvate-forming) | CO(2) + phosphoenolpyruvate + phosphate ⇌ diphosphate(3-) + oxaloacetate | intracellular | 4.1.1.38 | MetaCyc_GJBC_1519_MONOMER | -
MNXR56306_i: ATP:acetate adenylyltransferase | H(+) + acetate + ATP ⇌ diphosphate(3-) + acetyl AMP | intracellular | 6.2.1.1 | acs [AF0366] or AF_RS04935 [AF0975] or AF_RS06500 [AF1287] or AF2389_N | -
MNXR56276_i: acetyl adenylate:CoA acetyltransferase | H(+) + AMP + acetyl-CoA(4-) ⇌ CoA + acetyl AMP | intracellular | 6.2.1.1 | acs [AF0366] or AF_RS04935 [AF0975] or AF_RS06500 [AF1287] or AF2389_N | -
MNXR4414_i: ATP:pyruvate,water phosphotransferase | H2O + pyruvate + ATP ⇌ 2 H(+) + AMP + phosphoenolpyruvate + phosphate | intracellular | 2.7.9.2 | ppsA [AF0710] or MetaCyc_GJBC_726_MONOMER | -
MNXR4545_i: ATP:pyruvate 2-O-phosphotransferase | pyruvate + ATP ⇌ H(+) + ADP + phosphoenolpyruvate | intracellular | 2.7.1.40 | ndk [AF0767] or ppsA [AF0710] | -
MNXR15015_i: NTP:pyruvate O2-phosphotransferase | pyruvate + ribonucleoside triphosphate ⇌ ribonucleoside diphosphate + phosphoenolpyruvate | intracellular | 2.7.1.40 | ppsA [AF0710] | -
MNXR4175_i: Acetyl-CoA:formate C-acetyltransferase | CoA + pyruvate ⇌ acetyl-CoA(4-) + formate | intracellular | 1.97.1.4, 2.3.1.54 | AF_RS07310 [AF1449] or AF_RS08545 [AF1699] or AF_RS08550 [AF1700] or AF_RS08555 [AF1701] or AF_RS08560 [AF1702] or AF_RS10325 [AF2052] or AF_RS10330 [AF2053] or AF_RS10335 [AF2054] or AF_RS10340 [AF2055] or AF_RS11175 [AF2220] or MetaCyc_GJBC_1480_MONOMER or MetaCyc_GJBC_1481_MONOMER | -
MNXR3135_i: acetyl-CoA:3-methyl-2-oxobutanoate C-acetyltransferase (thioester-hydrolysing, carboxymethyl-forming) | H2O + acetyl-CoA(4-) + 3-methyl-2-oxobutanoate ⇌ H(+) + CoA + (2S)-2-isopropylmalate(2-) | intracellular | 2.3.3.13, 4.1.3.12 | AF_RS01090 [AF0219] or MetaCyc_GJBC_979_MONOMER or MetaCyc_GJBC_223_MONOMER | -
MNXR9724_i: Acetate:CoA ligase (ADP-forming) | CoA + acetate + ATP ⇌ acetyl-CoA(4-) + ADP + phosphate | intracellular | 6.2.1.13 | acs [AF0366] or AF_RS04935 [AF0975] or AF_RS06500 [AF1287] or AF2389_N or MetaCyc_GJBC_692_MONOMER or MetaCyc_GJBC_997_MONOMER or MetaCyc_GJBC_998_MONOMER or MetaCyc_GJBC_1313_MONOMER or MetaCyc_GJBC_2441_MONOMER | -
MNXR4502_i: acetyl-CoA:phosphate acetyltransferase | CoA + acetyl phosphate(2-) ⇌ acetyl-CoA(4-) + phosphate | intracellular | 2.3.1.8 | - | -
MNXR461_i: Acetyl phosphate phosphohydrolase | H2O + acetyl phosphate(2-) ⇌ H(+) + acetate + phosphate | intracellular | 3.6.1.7 | AF_RS04155 [AF0818] | -
MNXR390_i: ATP:acetate phosphotransferase | acetyl phosphate(2-) + ADP ⇌ acetate + ATP | intracellular | 2.7.2.1, 2.7.2.15 | - | -
MNXR35686_i: Succinate:ubiquinone oxidoreductase | succinate(2-) + Ubiquinone ⇌ Ubiquinol + fumarate(2-) | intracellular | 1.3.5.1 | AF_RS03455 [AF0681] or AF_RS03460 [AF0682] or AF_RS03465 [AF0683] or AF_RS03470 [AF0684] or AF_RS07385 [AF1463] | -